Metabolic pathways - Rickettsia rickettsii Hlp#2 (part 1 of 3)
KEGG pathway rrp01100
Organism: Rickettsia rickettsii Hlp#2 (Prokaryotes > Bacteria > Alphaproteobacteria > Rickettsia)
Projected from a reference pathway through KEGG orthologs, so not all of it need apply to this organism.
Class: Pathway map

[Fatty acid biosynthesis, elongation (module M00083, complete in this genome)]
(1) Acetyl-[acyl-carrier protein] + Malonyl-[acyl-carrier protein] <=> Acetoacetyl-[acp]. Acetyl-[acyl-carrier protein] + Malonyl-[acyl-carrier protein] <=> Acetoacetyl-[acp] + CO2 + Acyl-carrier protein (R04355, EC 2.3.1.179). Catalysed by 3-oxoacyl-[acyl-carrier-protein] synthase II: RPK_06480.
(2) Acetoacetyl-[acp] <=> (3R)-3-Hydroxybutanoyl-[acyl-carrier protein]. (3R)-3-Hydroxybutanoyl-[acyl-carrier protein] + NADP+ <=> Acetoacetyl-[acp] + NADPH + H+ (R04533, EC 1.1.1.100). Catalysed by 3-oxoacyl-[acyl-carrier protein] reductase: fabG (RPK_06470).
(3) (3R)-3-Hydroxybutanoyl-[acyl-carrier protein] <=> But-2-enoyl-[acyl-carrier protein]. (3R)-3-Hydroxybutanoyl-[acyl-carrier protein] <=> But-2-enoyl-[acyl-carrier protein] + H2O (R04428, EC 4.2.1.59). Catalysed by 3-hydroxyacyl-[acyl-carrier-protein] dehydratase: fabZ (RPK_00040).
(4) But-2-enoyl-[acyl-carrier protein] <=> Butyryl-[acp]. Butyryl-[acp] + NAD+ <=> But-2-enoyl-[acyl-carrier protein] + NADH + H+ (R04429, EC 1.3.1.9). Catalysed by enoyl-[acyl-carrier protein] reductase I: RPK_03685. Alternatively: Butyryl-[acp] + NADP+ <=> But-2-enoyl-[acyl-carrier protein] + NADPH + H+ (R04430, EC 1.3.1.10). Catalysed by enoyl-[acyl-carrier protein] reductase I: RPK_03685.
(5) Butyryl-[acp] + Malonyl-[acyl-carrier protein] <=> 3-Oxohexanoyl-[acp]. Butyryl-[acp] + Malonyl-[acyl-carrier protein] <=> 3-Oxohexanoyl-[acp] + CO2 + Acyl-carrier protein (R04952, EC 2.3.1.179). Catalysed by 3-oxoacyl-[acyl-carrier-protein] synthase II: RPK_06480.
(6) 3-Oxohexanoyl-[acp] <=> (3R)-3-Hydroxyhexanoyl-[acyl-carrier protein]. (3R)-3-Hydroxyhexanoyl-[acyl-carrier protein] + NADP+ <=> 3-Oxohexanoyl-[acp] + NADPH + H+ (R04953, EC 1.1.1.100). Catalysed by 3-oxoacyl-[acyl-carrier protein] reductase: fabG.
(7) (3R)-3-Hydroxyhexanoyl-[acyl-carrier protein] <=> trans-Hex-2-enoyl-[acp]. (3R)-3-Hydroxyhexanoyl-[acyl-carrier protein] <=> trans-Hex-2-enoyl-[acp] + H2O (R04954, EC 4.2.1.59). Catalysed by 3-hydroxyacyl-[acyl-carrier-protein] dehydratase: fabZ.
(8) trans-Hex-2-enoyl-[acp] <=> Hexanoyl-[acp]. Hexanoyl-[acp] + NAD+ <=> trans-Hex-2-enoyl-[acp] + NADH + H+ (R04955, EC 1.3.1.9). Catalysed by enoyl-[acyl-carrier protein] reductase I: RPK_03685. Alternatively: Hexanoyl-[acp] + NADP+ <=> trans-Hex-2-enoyl-[acp] + NADPH + H+ (R04956, EC 1.3.1.10). Catalysed by enoyl-[acyl-carrier protein] reductase I: RPK_03685.
(9) Hexanoyl-[acp] + Malonyl-[acyl-carrier protein] <=> 3-Oxooctanoyl-[acp]. Hexanoyl-[acp] + Malonyl-[acyl-carrier protein] <=> 3-Oxooctanoyl-[acp] + CO2 + Acyl-carrier protein (R04957, EC 2.3.1.179). Catalysed by 3-oxoacyl-[acyl-carrier-protein] synthase II: RPK_06480.
(10) 3-Oxooctanoyl-[acp] <=> (3R)-3-Hydroxyoctanoyl-[acyl-carrier protein]. (3R)-3-Hydroxyoctanoyl-[acyl-carrier protein] + NADP+ <=> 3-Oxooctanoyl-[acp] + NADPH + H+ (R04536, EC 1.1.1.100). Catalysed by 3-oxoacyl-[acyl-carrier protein] reductase: fabG.
(11) (3R)-3-Hydroxyoctanoyl-[acyl-carrier protein] <=> trans-Oct-2-enoyl-[acp]. (3R)-3-Hydroxyoctanoyl-[acyl-carrier protein] <=> trans-Oct-2-enoyl-[acp] + H2O (R04537, EC 4.2.1.59). Catalysed by 3-hydroxyacyl-[acyl-carrier-protein] dehydratase: fabZ.
(12) trans-Oct-2-enoyl-[acp] <=> Octanoyl-[acp]. Octanoyl-[acp] + NAD+ <=> trans-Oct-2-enoyl-[acp] + NADH + H+ (R04958, EC 1.3.1.9). Catalysed by enoyl-[acyl-carrier protein] reductase I: RPK_03685. Alternatively: Octanoyl-[acp] + NADP+ <=> trans-Oct-2-enoyl-[acp] + NADPH + H+ (R04959, EC 1.3.1.10). Catalysed by enoyl-[acyl-carrier protein] reductase I: RPK_03685.
(13) Octanoyl-[acp] + Malonyl-[acyl-carrier protein] <=> 3-Oxodecanoyl-[acp]. Octanoyl-[acp] + Malonyl-[acyl-carrier protein] <=> 3-Oxodecanoyl-[acp] + CO2 + Acyl-carrier protein (R04960, EC 2.3.1.179). Catalysed by 3-oxoacyl-[acyl-carrier-protein] synthase II: RPK_06480.
(14) 3-Oxodecanoyl-[acp] <=> (3R)-3-Hydroxydecanoyl-[acyl-carrier protein]. (3R)-3-Hydroxydecanoyl-[acyl-carrier protein] + NADP+ <=> 3-Oxodecanoyl-[acp] + NADPH (R04534, EC 1.1.1.100). Catalysed by 3-oxoacyl-[acyl-carrier protein] reductase: fabG.
(15) (3R)-3-Hydroxydecanoyl-[acyl-carrier protein] <=> trans-Dec-2-enoyl-[acp]. (3R)-3-Hydroxydecanoyl-[acyl-carrier protein] <=> trans-Dec-2-enoyl-[acp] + H2O (R04535, EC 4.2.1.59). Catalysed by 3-hydroxyacyl-[acyl-carrier-protein] dehydratase: fabZ.
(16) trans-Dec-2-enoyl-[acp] <=> Decanoyl-[acp]. Decanoyl-[acp] + NAD+ <=> trans-Dec-2-enoyl-[acp] + NADH + H+ (R04961, EC 1.3.1.9). Catalysed by enoyl-[acyl-carrier protein] reductase I: RPK_03685. Alternatively: Decanoyl-[acp] + NADP+ <=> trans-Dec-2-enoyl-[acp] + NADPH + H+ (R04962, EC 1.3.1.10). Catalysed by enoyl-[acyl-carrier protein] reductase I: RPK_03685.
(17) Decanoyl-[acp] + Malonyl-[acyl-carrier protein] <=> 3-Oxododecanoyl-[acp]. Decanoyl-[acp] + Malonyl-[acyl-carrier protein] <=> 3-Oxododecanoyl-[acp] + CO2 + Acyl-carrier protein (R04963, EC 2.3.1.179). Catalysed by 3-oxoacyl-[acyl-carrier-protein] synthase II: RPK_06480.
(18) 3-Oxododecanoyl-[acp] <=> (3R)-3-Hydroxydodecanoyl-[acyl-carrier protein]. (3R)-3-Hydroxydodecanoyl-[acyl-carrier protein] + NADP+ <=> 3-Oxododecanoyl-[acp] + NADPH + H+ (R04964, EC 1.1.1.100). Catalysed by 3-oxoacyl-[acyl-carrier protein] reductase: fabG.
(19) (3R)-3-Hydroxydodecanoyl-[acyl-carrier protein] <=> trans-Dodec-2-enoyl-[acp]. (3R)-3-Hydroxydodecanoyl-[acyl-carrier protein] <=> trans-Dodec-2-enoyl-[acp] + H2O (R04965, EC 4.2.1.59). Catalysed by 3-hydroxyacyl-[acyl-carrier-protein] dehydratase: fabZ.
(20) trans-Dodec-2-enoyl-[acp] <=> Dodecanoyl-[acyl-carrier protein]. Dodecanoyl-[acyl-carrier protein] + NAD+ <=> trans-Dodec-2-enoyl-[acp] + NADH + H+ (R04724, EC 1.3.1.9). Catalysed by enoyl-[acyl-carrier protein] reductase I: RPK_03685. Alternatively: Dodecanoyl-[acyl-carrier protein] + NADP+ <=> trans-Dodec-2-enoyl-[acp] + NADPH + H+ (R04725, EC 1.3.1.10). Catalysed by enoyl-[acyl-carrier protein] reductase I: RPK_03685.
(21) Dodecanoyl-[acyl-carrier protein] + Malonyl-[acyl-carrier protein] <=> 3-Oxotetradecanoyl-[acp]. Dodecanoyl-[acyl-carrier protein] + Malonyl-[acyl-carrier protein] <=> 3-Oxotetradecanoyl-[acp] + CO2 + Acyl-carrier protein (R04726, EC 2.3.1.179). Catalysed by 3-oxoacyl-[acyl-carrier-protein] synthase II: RPK_06480.
(22) 3-Oxotetradecanoyl-[acp] <=> (3R)-3-Hydroxytetradecanoyl-[acyl-carrier protein]. (3R)-3-Hydroxytetradecanoyl-[acyl-carrier protein] + NADP+ <=> 3-Oxotetradecanoyl-[acp] + NADPH + H+ (R04566, EC 1.1.1.100). Catalysed by 3-oxoacyl-[acyl-carrier protein] reductase: fabG.
(23) (3R)-3-Hydroxytetradecanoyl-[acyl-carrier protein] <=> trans-Tetradec-2-enoyl-[acp]. (3R)-3-Hydroxytetradecanoyl-[acyl-carrier protein] <=> trans-Tetradec-2-enoyl-[acp] + H2O (R04568, EC 4.2.1.59). Catalysed by 3-hydroxyacyl-[acyl-carrier-protein] dehydratase: fabZ.
(24) trans-Tetradec-2-enoyl-[acp] <=> Tetradecanoyl-[acp]. Tetradecanoyl-[acp] + NAD+ <=> trans-Tetradec-2-enoyl-[acp] + NADH + H+ (R04966, EC 1.3.1.9). Catalysed by enoyl-[acyl-carrier protein] reductase I: RPK_03685. Alternatively: Tetradecanoyl-[acp] + NADP+ <=> trans-Tetradec-2-enoyl-[acp] + NADPH + H+ (R04967, EC 1.3.1.10). Catalysed by enoyl-[acyl-carrier protein] reductase I: RPK_03685.
(25) Tetradecanoyl-[acp] + Malonyl-[acyl-carrier protein] <=> 3-Oxohexadecanoyl-[acp]. Tetradecanoyl-[acp] + Malonyl-[acyl-carrier protein] <=> 3-Oxohexadecanoyl-[acp] + CO2 + Acyl-carrier protein (R04968, EC 2.3.1.179). Catalysed by 3-oxoacyl-[acyl-carrier-protein] synthase II: RPK_06480.
(26) 3-Oxohexadecanoyl-[acp] <=> (3R)-3-Hydroxypalmitoyl-[acyl-carrier protein]. (3R)-3-Hydroxypalmitoyl-[acyl-carrier protein] + NADP+ <=> 3-Oxohexadecanoyl-[acp] + NADPH + H+ (R04543, EC 1.1.1.100). Catalysed by 3-oxoacyl-[acyl-carrier protein] reductase: fabG.
(27) (3R)-3-Hydroxypalmitoyl-[acyl-carrier protein] <=> trans-Hexadec-2-enoyl-[acp]. (3R)-3-Hydroxypalmitoyl-[acyl-carrier protein] <=> trans-Hexadec-2-enoyl-[acp] + H2O (R04544, EC 4.2.1.59). Catalysed by 3-hydroxyacyl-[acyl-carrier-protein] dehydratase: fabZ.
(28) trans-Hexadec-2-enoyl-[acp] <=> Hexadecanoyl-[acp]. Hexadecanoyl-[acp] + NAD+ <=> trans-Hexadec-2-enoyl-[acp] + NADH + H+ (R04969, EC 1.3.1.9). Catalysed by enoyl-[acyl-carrier protein] reductase I: RPK_03685. Alternatively: Hexadecanoyl-[acp] + NADP+ <=> trans-Hexadec-2-enoyl-[acp] + NADPH + H+ (R04970, EC 1.3.1.10). Catalysed by enoyl-[acyl-carrier protein] reductase I: RPK_03685.

[Citrate cycle (TCA cycle, Krebs cycle) (module M00009, complete in this genome)]
(1) Acetyl-CoA + Oxaloacetate <=> Citrate. Citrate + CoA <=> Acetyl-CoA + H2O + Oxaloacetate (R00351, EC 2.3.3.1). Catalysed by citrate synthase: gltA (RPK_07145).
(2) Citrate <=> Isocitrate. Citrate <=> cis-Aconitate + H2O (R01325, EC 4.2.1.3). Catalysed by aconitate hydratase: RPK_06720. Then: Isocitrate <=> cis-Aconitate + H2O (R01900, EC 4.2.1.3). Catalysed by aconitate hydratase: RPK_06720. Alternatively: Citrate <=> Isocitrate (R01324, EC 4.2.1.3). Catalysed by aconitate hydratase: RPK_06720.
(3) Isocitrate <=> 2-Oxoglutarate. Isocitrate + NADP+ <=> Oxalosuccinate + NADPH + H+ (R01899, EC 1.1.1.42). Catalysed by isocitrate dehydrogenase: RPK_01970. Then: Oxalosuccinate <=> 2-Oxoglutarate + CO2 (R00268, EC 1.1.1.42). Catalysed by isocitrate dehydrogenase: RPK_01970. Alternatively: Isocitrate + NADP+ <=> 2-Oxoglutarate + CO2 + NADPH + H+ (R00267, EC 1.1.1.42). Catalysed by isocitrate dehydrogenase: RPK_01970.
(4) 2-Oxoglutarate + Enzyme N6-(lipoyl)lysine => [Dihydrolipoyllysine-residue succinyltransferase] S-succinyldihydrolipoyllysine. 2-Oxoglutarate + Thiamin diphosphate <=> 3-Carboxy-1-hydroxypropyl-ThPP + CO2 (R00621, EC 1.2.4.2). Catalysed by 2-oxoglutarate dehydrogenase E1 component: sucA (RPK_01265). Then: 3-Carboxy-1-hydroxypropyl-ThPP + Enzyme N6-(lipoyl)lysine <=> [Dihydrolipoyllysine-residue succinyltransferase] S-succinyldihydrolipoyllysine + Thiamin diphosphate (R03316, EC 1.2.4.2). Catalysed by 2-oxoglutarate dehydrogenase E1 component: sucA. Alternatively: 2-Oxoglutarate + Enzyme N6-(lipoyl)lysine <=> [Dihydrolipoyllysine-residue succinyltransferase] S-succinyldihydrolipoyllysine + CO2 (R01700, EC 1.2.4.2). Catalysed by 2-oxoglutarate dehydrogenase E1 component: sucA.
(5) [Dihydrolipoyllysine-residue succinyltransferase] S-succinyldihydrolipoyllysine => Succinyl-CoA + Enzyme N6-(dihydrolipoyl)lysine. Succinyl-CoA + Enzyme N6-(dihydrolipoyl)lysine <=> CoA + [Dihydrolipoyllysine-residue succinyltransferase] S-succinyldihydrolipoyllysine (R02570, EC 2.3.1.61). Catalysed by 2-oxoglutarate dehydrogenase E2 component (dihydrolipoamide succinyltransferase): RPK_01255.
(6) Enzyme N6-(dihydrolipoyl)lysine <=> Enzyme N6-(lipoyl)lysine. Enzyme N6-(dihydrolipoyl)lysine + NAD+ <=> Enzyme N6-(lipoyl)lysine + NADH + H+ (R07618, EC 1.8.1.4). Catalysed by dihydrolipoyl dehydrogenase: RPK_02220, RPK_06750.
(7) Succinyl-CoA <=> Succinate. ATP + Succinate + CoA <=> ADP + Orthophosphate + Succinyl-CoA (R00405, EC 6.2.1.5). Catalysed by succinyl-CoA synthetase alpha subunit: RPK_03140; succinyl-CoA synthetase beta subunit: sucC (RPK_03135).
(8) Succinate <=> Fumarate. Quinone + Succinate <=> Hydroquinone + Fumarate (R02164, EC 1.3.5.1). Catalysed by succinate dehydrogenase flavoprotein subunit: sdhA (RPK_00940); succinate dehydrogenase iron-sulfur subunit: sdhB (RPK_00400); succinate dehydrogenase cytochrome b subunit: RPK_00930; succinate dehydrogenase membrane anchor subunit: RPK_00935.
(9) Fumarate <=> (S)-Malate. (S)-Malate <=> Fumarate + H2O (R01082, EC 4.2.1.2). Catalysed by fumarate hydratase, class II: fumC (RPK_05575).
(10) (S)-Malate <=> Oxaloacetate. (S)-Malate + NAD+ <=> Oxaloacetate + NADH + H+ (R00342, EC 1.1.1.37). Catalysed by malate dehydrogenase: RPK_03550.

[Deoxyribonucleotide biosynthesis, ADP/GDP/CDP/UDP => dATP/dGTP/dCTP/dUTP (module M00053, complete in this genome)]
(1) ADP <=> dADP. dADP + Thioredoxin disulfide + H2O <=> Thioredoxin + ADP (R02017, EC 1.17.4.1). Catalysed by ribonucleoside-diphosphate reductase alpha chain: RPK_02830; ribonucleoside-diphosphate reductase beta chain: nrdF (RPK_02825).
(2) dADP <=> dATP. ATP + dADP <=> ADP + dATP (R01137, EC 2.7.4.6). Catalysed by nucleoside-diphosphate kinase: ndk (RPK_00475).
(3) New starting compound: GDP <=> dGDP. dGDP + Thioredoxin disulfide + H2O <=> GDP + Thioredoxin (R02019, EC 1.17.4.1). Catalysed by ribonucleoside-diphosphate reductase alpha chain: RPK_02830; ribonucleoside-diphosphate reductase beta chain: nrdF.
(4) dGDP <=> dGTP. ATP + dGDP <=> ADP + dGTP (R01857, EC 2.7.4.6). Catalysed by nucleoside-diphosphate kinase: ndk.
(5) New starting compound: CDP <=> dCDP. dCDP + Thioredoxin disulfide + H2O <=> Thioredoxin + CDP (R02024, EC 1.17.4.1). Catalysed by ribonucleoside-diphosphate reductase alpha chain: RPK_02830; ribonucleoside-diphosphate reductase beta chain: nrdF.
(6) dCDP <=> dCTP. ATP + dCDP <=> ADP + dCTP (R02326, EC 2.7.4.6). Catalysed by nucleoside-diphosphate kinase: ndk.
(7) New starting compound: UDP <=> dUDP. dUDP + Thioredoxin disulfide + H2O <=> Thioredoxin + UDP (R02018, EC 1.17.4.1). Catalysed by ribonucleoside-diphosphate reductase alpha chain: RPK_02830; ribonucleoside-diphosphate reductase beta chain: nrdF.
(8) dUDP <=> dUTP. ATP + dUDP <=> ADP + dUTP (R02331, EC 2.7.4.6). Catalysed by nucleoside-diphosphate kinase: ndk.

[PreQ1 biosynthesis, GTP => 7-Aminomethyl-7-deazaguanine (module M00988, complete in this genome)]
(1) GTP <=> Formamidopyrimidine nucleoside triphosphate. GTP + H2O <=> Formamidopyrimidine nucleoside triphosphate (R00428, EC 3.5.4.16). Catalysed by GTP cyclohydrolase IA: folE (RPK_03505).
(2) Formamidopyrimidine nucleoside triphosphate <=> 2,5-Diaminopyrimidine nucleoside triphosphate. Formamidopyrimidine nucleoside triphosphate + H2O <=> 2,5-Diaminopyrimidine nucleoside triphosphate + Formate (R05046, EC 3.5.4.16). Catalysed by GTP cyclohydrolase IA: folE.
(3) 2,5-Diaminopyrimidine nucleoside triphosphate <=> 2,5-Diamino-6-(5'-triphosphoryl-3',4'-trihydroxy-2'-oxopentyl)-amino-4-oxopyrimidine (R05048, EC 3.5.4.16). Catalysed by GTP cyclohydrolase IA: folE.
(4) 2,5-Diamino-6-(5'-triphosphoryl-3',4'-trihydroxy-2'-oxopentyl)-amino-4-oxopyrimidine <=> 7,8-Dihydroneopterin 3'-triphosphate. 7,8-Dihydroneopterin 3'-triphosphate + H2O <=> 2,5-Diamino-6-(5'-triphosphoryl-3',4'-trihydroxy-2'-oxopentyl)-amino-4-oxopyrimidine (R04639, EC 3.5.4.16). Catalysed by GTP cyclohydrolase IA: folE.
(5) 7,8-Dihydroneopterin 3'-triphosphate <=> 6-Carboxy-5,6,7,8-tetrahydropterin. 7,8-Dihydroneopterin 3'-triphosphate + H2O <=> 6-Carboxy-5,6,7,8-tetrahydropterin + Acetaldehyde + Triphosphate (R09959, EC 4.1.2.50). Catalysed by 6-pyruvoyltetrahydropterin/6-carboxytetrahydropterin synthase: RPK_01250.
(6) 6-Carboxy-5,6,7,8-tetrahydropterin <=> 7-Carboxy-7-carbaguanine. 6-Carboxy-5,6,7,8-tetrahydropterin <=> 7-Carboxy-7-carbaguanine + Ammonia (R10002, EC 4.3.99.3). Catalysed by 7-carboxy-7-deazaguanine synthase: RPK_05110.
(7) 7-Carboxy-7-carbaguanine <=> 7-Cyano-7-carbaguanine. 2 ATP + Ammonia + 7-Carboxy-7-carbaguanine <=> 2 AMP + 2 Diphosphate + 7-Cyano-7-carbaguanine (R09978, EC 6.3.4.20). Catalysed by 7-cyano-7-deazaguanine synthase: RPK_05925.
(8) 7-Cyano-7-carbaguanine <=> 7-Aminomethyl-7-carbaguanine. 7-Aminomethyl-7-carbaguanine + 2 NADP+ <=> 7-Cyano-7-carbaguanine + 2 NADPH + 2 H+ (R07605, EC 1.7.1.13). Catalysed by 7-cyano-7-deazaguanine reductase: queF (RPK_00575).

[Pyrimidine deoxyribonucleotide biosynthesis, UDP => dTTP (module M00938, complete in this genome)]
(1) UDP <=> dUDP. Reaction R02018 (RPK_02830, nrdF), as in step 7 of module M00053.
(2) dUDP <=> dUTP. Reaction R02331 (ndk), as in step 8 of module M00053.
(3) dUTP <=> dUMP. dUTP + H2O <=> dUMP + Diphosphate (R02100, EC 3.6.1.23). Catalysed by dUTP diphosphatase: dut (RPK_03405).
(4) dUMP <=> dTMP. 5,10-Methylenetetrahydrofolate + dUMP + NADPH + H+ <=> Tetrahydrofolate + dTMP + NADP+ (R06613, EC 2.1.1.148). Catalysed by thymidylate synthase (FAD): thyX (RPK_04170).
(5) dTMP <=> dTDP. ATP + dTMP <=> ADP + dTDP (R02094, EC 2.7.4.9). Catalysed by dTMP kinase: tmk (RPK_05795).
(6) dTDP <=> dTTP. ATP + dTDP <=> ADP + dTTP (R02093, EC 2.7.4.6). Catalysed by nucleoside-diphosphate kinase: ndk.

[Pyrimidine ribonucleotide biosynthesis, UMP => UDP/UTP,CDP/CTP (module M00052, complete in this genome)]
(1) UMP <=> UDP. ATP + UMP <=> ADP + UDP (R00158, EC 2.7.4.22). Catalysed by uridylate kinase: pyrH (RPK_01080).
(2) UDP <=> UTP. ATP + UDP <=> ADP + UTP (R00156, EC 2.7.4.6). Catalysed by nucleoside-diphosphate kinase: ndk.
(3) UTP <=> CTP. ATP + UTP + Ammonia <=> ADP + Orthophosphate + CTP (R00571, EC 6.3.4.2). Catalysed by CTP synthase: pyrG (RPK_03530). Alternatively: ATP + UTP + L-Glutamine + H2O <=> ADP + Orthophosphate + CTP + L-Glutamate (R00573, EC 6.3.4.2). Catalysed by CTP synthase: pyrG.
(4) CTP <=> CDP. ATP + CDP <=> ADP + CTP (R00570, EC 2.7.4.6). Catalysed by nucleoside-diphosphate kinase: ndk.

[Lipoic acid biosynthesis, plants and bacteria, octanoyl-ACP => dihydrolipoyl-E2/H (module M00881, complete in this genome)]
(1) Octanoyl-[acp] <=> [Lipoyl-carrier protein E2]-N6-octanoyl-L-lysine. Octanoyl-[acp] + Lipoyl-carrier protein E2 <=> [Lipoyl-carrier protein E2]-N6-octanoyl-L-lysine + Acyl-carrier protein (R12427, EC 2.3.1.181). Catalysed by lipoyl(octanoyl) transferase: RPK_07440.
(2) [Lipoyl-carrier protein E2]-N6-octanoyl-L-lysine <=> Enzyme N6-(dihydrolipoyl)lysine. [Lipoyl-carrier protein E2]-N6-octanoyl-L-lysine + [Fe-S] cluster scaffold protein carrying a [4Fe-4S]2+ cluster + 2 S-Adenosyl-L-methionine + 2 Reduced [2Fe-2S] ferredoxin + 8 H+ <=> Enzyme N6-(dihydrolipoyl)lysine + [Fe-S] cluster scaffold protein + 2 Hydrogen sulfide + 4 Fe2+ + 2 L-Methionine + 2 5'-Deoxyadenosine + 2 Oxidized [2Fe-2S] ferredoxin (R12423, EC 2.8.1.8). Catalysed by lipoyl synthase: RPK_06290.
(3) From the substrate of step 1: Octanoyl-[acp] <=> [Glycine cleavage system H]-N6-octanoyl-L-lysine. Octanoyl-[acp] + Glycine cleavage system H <=> [Glycine cleavage system H]-N6-octanoyl-L-lysine + Acyl-carrier protein (R12428, EC 2.3.1.181). Catalysed by lipoyl(octanoyl) transferase: RPK_07440.
(4) [Glycine cleavage system H]-N6-octanoyl-L-lysine <=> Dihydrolipoylprotein. [Glycine cleavage system H]-N6-octanoyl-L-lysine + [Fe-S] cluster scaffold protein carrying a [4Fe-4S]2+ cluster + 2 S-Adenosyl-L-methionine + 2 Reduced [2Fe-2S] ferredoxin + 8 H+ <=> Dihydrolipoylprotein + [Fe-S] cluster scaffold protein + 2 Hydrogen sulfide + 4 Fe2+ + 2 L-Methionine + 2 5'-Deoxyadenosine + 2 Oxidized [2Fe-2S] ferredoxin (R12424, EC 2.8.1.8). Catalysed by lipoyl synthase: RPK_06290.

[Phosphatidylethanolamine (PE) biosynthesis, PA => PS => PE (module M00093, complete in this genome)]
(1) Phosphatidate <=> CDP-diacylglycerol. CTP + Phosphatidate <=> Diphosphate + CDP-diacylglycerol (R01799, EC 2.7.7.41). Catalysed by phosphatidate cytidylyltransferase: RPK_03180.
(2) CDP-diacylglycerol <=> Phosphatidylserine. CDP-diacylglycerol + L-Serine <=> CMP + Phosphatidylserine (R01800, EC 2.7.8.8). Catalysed by CDP-diacylglycerol---serine O-phosphatidyltransferase: RPK_01820.
(3) Phosphatidylserine <=> Phosphatidylethanolamine. Phosphatidylserine <=> Phosphatidylethanolamine + CO2 (R02055, EC 4.1.1.65). Catalysed by phosphatidylserine decarboxylase: RPK_01815.

[CAM (Crassulacean acid metabolism), light (module M00169, complete in this genome)]
(1) (S)-Malate <=> Pyruvate + CO2. (S)-Malate + NADP+ <=> Pyruvate + CO2 + NADPH + H+ (R00216, EC 1.1.1.40). Catalysed by malate dehydrogenase (oxaloacetate-decarboxylating)(NADP+): RPK_03615.
(2) Pyruvate <=> Phosphoenolpyruvate. ATP + Pyruvate + Orthophosphate <=> AMP + Phosphoenolpyruvate + Diphosphate (R00206, EC 2.7.9.1). Catalysed by pyruvate, orthophosphate dikinase: RPK_02690.

[KDO2-lipid A biosynthesis, Raetz pathway, LpxL-LpxM type (module M00060, partly present)]
(1) UDP-N-acetyl-alpha-D-glucosamine <=> UDP-3-O-(3-hydroxytetradecanoyl)-N-acetylglucosamine. (3R)-3-Hydroxytetradecanoyl-[acyl-carrier protein] + UDP-N-acetyl-alpha-D-glucosamine <=> Acyl-carrier protein + UDP-3-O-(3-hydroxytetradecanoyl)-N-acetylglucosamine (R04567, EC 2.3.1.129). Catalysed by UDP-N-acetylglucosamine acyltransferase: RPK_00035.
(2) UDP-3-O-(3-hydroxytetradecanoyl)-N-acetylglucosamine <=> UDP-3-O-(3-hydroxytetradecanoyl)-D-glucosamine. UDP-3-O-(3-hydroxytetradecanoyl)-N-acetylglucosamine + H2O <=> UDP-3-O-(3-hydroxytetradecanoyl)-D-glucosamine + Acetate (R04587, EC 3.5.1.108). Catalysed by UDP-3-O-[3-hydroxymyristoyl] N-acetylglucosamine deacetylase: lpxC (RPK_01895).
(3) UDP-3-O-(3-hydroxytetradecanoyl)-D-glucosamine <=> UDP-2,3-bis(3-hydroxytetradecanoyl)glucosamine. UDP-3-O-(3-hydroxytetradecanoyl)-D-glucosamine + (3R)-3-Hydroxytetradecanoyl-[acyl-carrier protein] <=> UDP-2,3-bis(3-hydroxytetradecanoyl)glucosamine + Acyl-carrier protein (R04550, EC 2.3.1.191). Catalysed by UDP-3-O-[3-hydroxymyristoyl] glucosamine N-acyltransferase: lpxD (RPK_00045).
(4) UDP-2,3-bis(3-hydroxytetradecanoyl)glucosamine <=> Lipid X. UDP-2,3-bis(3-hydroxytetradecanoyl)glucosamine + H2O <=> UMP + Lipid X (R04549, EC 3.6.1.54). Catalysed by UDP-2,3-diacylglucosamine hydrolase: RPK_06135.
(5) UDP-2,3-bis(3-hydroxytetradecanoyl)glucosamine + Lipid X <=> Lipid A disaccharide. UDP-2,3-bis(3-hydroxytetradecanoyl)glucosamine + Lipid X <=> UDP + Lipid A disaccharide (R04606, EC 2.4.1.182). Catalysed by lipid-A-disaccharide synthase: lpxB (RPK_03990).
(6) Lipid A disaccharide <=> 2,3,2'3'-Tetrakis(3-hydroxytetradecanoyl)-D-glucosaminyl-1,6-beta-D-glucosamine 1,4'-bisphosphate. ATP + Lipid A disaccharide <=> ADP + 2,3,2'3'-Tetrakis(3-hydroxytetradecanoyl)-D-glucosaminyl-1,6-beta-D-glucosamine 1,4'-bisphosphate (R04657, EC 2.7.1.130). Catalysed by tetraacyldisaccharide 4'-kinase: lpxK (RPK_06050).
(7) 2,3,2'3'-Tetrakis(3-hydroxytetradecanoyl)-D-glucosaminyl-1,6-beta-D-glucosamine 1,4'-bisphosphate <=> 3-Deoxy-D-manno-octulosonyl-lipid IV(A). 2,3,2'3'-Tetrakis(3-hydroxytetradecanoyl)-D-glucosaminyl-1,6-beta-D-glucosamine 1,4'-bisphosphate + CMP-3-deoxy-D-manno-octulosonate <=> 3-Deoxy-D-manno-octulosonyl-lipid IV(A) + CMP (R04658, EC 2.4.99.12). Catalysed by 3-deoxy-D-manno-octulosonic-acid transferase: RPK_00650.
(8) 3-Deoxy-D-manno-octulosonyl-lipid IV(A) <=> KDO2-lipid IVA. 3-Deoxy-D-manno-octulosonyl-lipid IV(A) + CMP-3-deoxy-D-manno-octulosonate <=> KDO2-lipid IVA + CMP (R05074, EC 2.4.99.13). Catalysed by 3-deoxy-D-manno-octulosonic-acid transferase: RPK_00650.
(9) KDO2-lipid IVA <=> Lauroyl-KDO2-lipid IV(A). Dodecanoyl-[acyl-carrier protein] + KDO2-lipid IVA <=> Lauroyl-KDO2-lipid IV(A) + Acyl-carrier protein (R05146, EC 2.3.1.241). Catalysed by Kdo2-lipid IVA lauroyltransferase/acyltransferase: RPK_06045.
(10) Lauroyl-KDO2-lipid IV(A) <=> KDO2-lipid A. Reaction R05075. No gene is listed for this step.

[Lysine biosynthesis, succinyl-DAP pathway, aspartate => lysine (module M00016, partly present)]
(1) L-Aspartate <=> 4-Phospho-L-aspartate. ATP + L-Aspartate <=> ADP + 4-Phospho-L-aspartate (R00480, EC 2.7.2.4). Catalysed by aspartate kinase: RPK_06380.
(2) 4-Phospho-L-aspartate <=> L-Aspartate 4-semialdehyde. L-Aspartate 4-semialdehyde + Orthophosphate + NADP+ <=> 4-Phospho-L-aspartate + NADPH + H+ (R02291, EC 1.2.1.11). Catalysed by aspartate-semialdehyde dehydrogenase: RPK_04050.
(3) L-Aspartate 4-semialdehyde <=> (2S,4S)-4-Hydroxy-2,3,4,5-tetrahydrodipicolinate. L-Aspartate 4-semialdehyde + Pyruvate <=> (2S,4S)-4-Hydroxy-2,3,4,5-tetrahydrodipicolinate + H2O (R10147, EC 4.3.3.7). Catalysed by 4-hydroxy-tetrahydrodipicolinate synthase: RPK_03155.
(4) (2S,4S)-4-Hydroxy-2,3,4,5-tetrahydrodipicolinate <=> 2,3,4,5-Tetrahydrodipicolinate. 2,3,4,5-Tetrahydrodipicolinate + NAD+ + H2O <=> (2S,4S)-4-Hydroxy-2,3,4,5-tetrahydrodipicolinate + NADH + H+ (R04198, EC 1.17.1.8). Catalysed by 4-hydroxy-tetrahydrodipicolinate reductase: RPK_01040. Alternatively: 2,3,4,5-Tetrahydrodipicolinate + NADP+ + H2O <=> (2S,4S)-4-Hydroxy-2,3,4,5-tetrahydrodipicolinate + NADPH + H+ (R04199, EC 1.17.1.8). Catalysed by 4-hydroxy-tetrahydrodipicolinate reductase: RPK_01040.
(5) 2,3,4,5-Tetrahydrodipicolinate <=> N-Succinyl-2-L-amino-6-oxoheptanedioate. Succinyl-CoA + 2,3,4,5-Tetrahydrodipicolinate + H2O <=> CoA + N-Succinyl-2-L-amino-6-oxoheptanedioate (R04365, EC 2.3.1.117). Catalysed by 2,3,4,5-tetrahydropyridine-2,6-dicarboxylate N-succinyltransferase: dapD (RPK_01350).
(6) N-Succinyl-2-L-amino-6-oxoheptanedioate <=> N-Succinyl-LL-2,6-diaminoheptanedioate. Reaction R04475. No gene is listed for this step.
(7) N-Succinyl-LL-2,6-diaminoheptanedioate <=> LL-2,6-Diaminoheptanedioate. N-Succinyl-LL-2,6-diaminoheptanedioate + H2O <=> Succinate + LL-2,6-Diaminoheptanedioate (R02734, EC 3.5.1.18). Catalysed by succinyl-diaminopimelate desuccinylase: RPK_07375.
